HOT1A3_annotate_genome_nogap_model_SEED_model (wosnat/HOT1A3-model): Drug metabolism - cytochrome P450
Organism: an organism or community that the file does not name
3 reactions and 6 genes.
The model file names no subsystems; reactions are grouped by the subsystem or pathway that their identifiers have in BiGG, VMH, KEGG or MetaCyc, so a group may be only a fragment of its pathway.

- NAD + 4-Hydroxy-5-phenyltetrahydro-1,3-oxazin-2-one ⇌ NADH + H+ + 5-Phenyl-1,3-oxazinane-2,4-dione in the cytosol_0. 4-hydroxy-5-phenyltetrahydro-1,3-oxazin-2-one:NAD+ oxidoreductase (EC 1.1.1.1), encoded by ACZ81_RS15785 or ACZ81_RS07295 or ACZ81_RS02770 or ACZ81_RS01595 or ACZ81_RS08955 or ACZ81_RS07000.
- NADH + H+ + Aldophosphamide ⇌ NAD + Alcophosphamide in the cytosol_0. alcophosphamide:NAD+ oxidoreductase (EC 1.1.1.1), encoded by ACZ81_RS01595 or ACZ81_RS08955 or ACZ81_RS07000 or ACZ81_RS02770 or ACZ81_RS15785 or ACZ81_RS07295.
- NAD + 2-Phenyl-1,3-propanediol monocarbamate ⇌ NADH + H+ + 3-Carbamoyl-2-phenylpropionaldehyde in the cytosol_0. 2-phenyl-1,3-propanediol monocarbamate:NAD+ oxidoreductase (EC 1.1.1.1), encoded by ACZ81_RS15785 or ACZ81_RS07295 or ACZ81_RS01595 or ACZ81_RS07000 or ACZ81_RS08955 or ACZ81_RS02770.